Pathway: Carbon metabolism - Halobacterium sp. DL1
KEGG pathway hdl01200
Organism: Halobacterium sp. DL1 (Prokaryotes > Archaea > Methanobacteriota > Halobacterium)
Projected from a reference pathway through KEGG orthologs, so not all of it need apply to this organism.
Class: Pathway map

Carbon metabolism is the most basic aspect of life. This map presents an overall view of central carbon metabolism, where the number of carbons is shown for each compound denoted by a circle, excluding a cofactor (CoA, CoM, THF, or THMPT) that is replaced by an asterisk. The map contains carbon utilization pathways of glycolysis (map00010), pentose phosphate pathway (map00030), and citrate cycle (map00020), and six known carbon fixation pathways (map00710 and map00720) as well as some pathways of methane metabolism (map00680). The six carbon fixation pathways are: (1) reductive pentose phosphate cycle (Calvin cycle) in plants and cyanobacteria that perform oxygenic photosynthesis, (2) reductive citrate cycle in photosynthetic green sulfur bacteria and some chemolithoautotrophs, (3) 3-hydroxypropionate bi-cycle in photosynthetic green nonsulfur bacteria, two variants of 4-hydroxybutyrate pathways in Crenarchaeota called (4) hydroxypropionate-hydroxybutyrate cycle and (5) dicarboxylate-hydroxybutyrate cycle, and (6) reductive acetyl-CoA pathway in methanogenic bacteria.

Citrate cycle (TCA cycle, Krebs cycle) (module M00009, complete in this genome)
1. Acetyl-CoA + Oxaloacetate <=> Citrate. Citrate + CoA <=> Acetyl-CoA + H2O + Oxaloacetate (R00351, EC 2.3.3.1, 2.3.3.5). Catalysed by citrate synthase: HALDL1_12095, HALDL1_15410.
2. Citrate => Isocitrate. Citrate <=> cis-Aconitate + H2O (R01325, EC 4.2.1.3). Catalysed by aconitate hydratase: HALDL1_00170, HALDL1_02930. Then: Isocitrate <=> cis-Aconitate + H2O (R01900, EC 4.2.1.3). Catalysed by aconitate hydratase: HALDL1_00170, HALDL1_02930. Alternatively: Citrate <=> Isocitrate (R01324, EC 4.2.1.3). Catalysed by aconitate hydratase: HALDL1_00170, HALDL1_02930.
3. Isocitrate => 2-Oxoglutarate. Isocitrate + NADP+ <=> Oxalosuccinate + NADPH + H+ (R01899, EC 1.1.1.42). Catalysed by isocitrate dehydrogenase: HALDL1_14385. Then: Oxalosuccinate <=> 2-Oxoglutarate + CO2 (R00268, EC 1.1.1.42). Catalysed by isocitrate dehydrogenase: HALDL1_14385. Alternatively: Isocitrate + NADP+ <=> 2-Oxoglutarate + CO2 + NADPH + H+ (R00267, EC 1.1.1.42). Catalysed by isocitrate dehydrogenase: HALDL1_14385.
4. 2-Oxoglutarate + Enzyme N6-(lipoyl)lysine => [Dihydrolipoyllysine-residue succinyltransferase] S-succinyldihydrolipoyllysine. Reaction R00621 then R03316 or R01700. No gene is listed for this step.
5. [Dihydrolipoyllysine-residue succinyltransferase] S-succinyldihydrolipoyllysine => Succinyl-CoA + Enzyme N6-(dihydrolipoyl)lysine. Reaction R02570. No gene is listed for this step.
6. Enzyme N6-(dihydrolipoyl)lysine => Enzyme N6-(lipoyl)lysine. Enzyme N6-(dihydrolipoyl)lysine + NAD+ <=> Enzyme N6-(lipoyl)lysine + NADH + H+ (R07618, EC 1.8.1.4). Catalysed by dihydrolipoyl dehydrogenase: HALDL1_02400, HALDL1_04660.
Alternative to steps 4-5: 2-Oxoglutarate <=> Succinyl-CoA. 2 Reduced ferredoxin + Succinyl-CoA + CO2 + 2 H+ <=> 2 Oxidized ferredoxin + 2-Oxoglutarate + CoA (R01197, EC 1.2.7.11, 1.2.7.3). Catalysed by 2-oxoglutarate/2-oxoacid ferredoxin oxidoreductase subunit alpha: HALDL1_06500; 2-oxoglutarate/2-oxoacid ferredoxin oxidoreductase subunit beta: HALDL1_06495.
7. Succinyl-CoA <=> Succinate. ATP + Succinate + CoA <=> ADP + Orthophosphate + Succinyl-CoA (R00405, EC 6.2.1.5). Catalysed by succinyl-CoA synthetase alpha subunit: HALDL1_12660; succinyl-CoA synthetase beta subunit: HALDL1_12655.
8. Succinate <=> Fumarate. Quinone + Succinate <=> Hydroquinone + Fumarate (R02164, EC 1.3.5.1). Catalysed by succinate dehydrogenase flavoprotein subunit: HALDL1_10075; succinate dehydrogenase iron-sulfur subunit: HALDL1_10080; succinate dehydrogenase cytochrome b subunit: HALDL1_10090; succinate dehydrogenase membrane anchor subunit: HALDL1_10085.
9. Fumarate <=> (S)-Malate. (S)-Malate <=> Fumarate + H2O (R01082, EC 4.2.1.2). Catalysed by fumarate hydratase, class II: HALDL1_10530.
10. (S)-Malate <=> Oxaloacetate. (S)-Malate + NAD+ <=> Oxaloacetate + NADH + H+ (R00342, EC 1.1.1.37). Catalysed by malate dehydrogenase: HALDL1_16470.

Glycolysis, core module involving three-carbon compounds (module M00002, complete in this genome)
1. Glycerone phosphate <=> D-Glyceraldehyde 3-phosphate. D-Glyceraldehyde 3-phosphate <=> Glycerone phosphate (R01015, EC 5.3.1.1). Catalysed by triosephosphate isomerase (TIM): HALDL1_11180.
2. D-Glyceraldehyde 3-phosphate <=> 3-Phospho-D-glyceroyl phosphate. D-Glyceraldehyde 3-phosphate + Orthophosphate + NAD+ <=> 3-Phospho-D-glyceroyl phosphate + NADH + H+ (R01061, EC 1.2.1.59). Catalysed by glyceraldehyde-3-phosphate dehydrogenase (NAD(P)+) (phosphorylating): HALDL1_03425. Alternatively: D-Glyceraldehyde 3-phosphate + Orthophosphate + NADP+ <=> 3-Phospho-D-glyceroyl phosphate + NADPH + H+ (R01063, EC 1.2.1.59). Catalysed by glyceraldehyde-3-phosphate dehydrogenase (NAD(P)+) (phosphorylating): HALDL1_03425.
3. 3-Phospho-D-glyceroyl phosphate <=> 3-Phospho-D-glycerate. ATP + 3-Phospho-D-glycerate <=> ADP + 3-Phospho-D-glyceroyl phosphate (R01512, EC 2.7.2.3). Catalysed by phosphoglycerate kinase: HALDL1_09510.
4. 3-Phospho-D-glycerate <=> 2-Phospho-D-glycerate. 2-Phospho-D-glycerate <=> 3-Phospho-D-glycerate (R01518, EC 5.4.2.12). Catalysed by 2,3-bisphosphoglycerate-independent phosphoglycerate mutase: HALDL1_14455.
5. 2-Phospho-D-glycerate <=> Phosphoenolpyruvate. 2-Phospho-D-glycerate <=> Phosphoenolpyruvate + H2O (R00658, EC 4.2.1.11). Catalysed by enolase 1/2/3: HALDL1_11675.
6. Phosphoenolpyruvate => Pyruvate. ATP + Pyruvate <=> ADP + Phosphoenolpyruvate (R00200, EC 2.7.1.40). Catalysed by pyruvate kinase: HALDL1_05795.

Glyoxylate cycle (module M00012, complete in this genome)
1. Acetyl-CoA + Oxaloacetate <=> Citrate. Reaction R00351 (HALDL1_12095, HALDL1_15410), as in step 1 of module M00009.
2. Citrate => cis-Aconitate. Reaction R01325 (HALDL1_00170, HALDL1_02930), as in step 2 of module M00009.
3. cis-Aconitate => Isocitrate. Reaction R01900 (HALDL1_00170, HALDL1_02930), as in step 2 of module M00009.
4. Isocitrate => Glyoxylate. Isocitrate <=> Succinate + Glyoxylate (R00479, EC 4.1.3.1). Catalysed by isocitrate/methylisocitrate lyase: HALDL1_15305.
5. Acetyl-CoA + Glyoxylate => (S)-Malate. L-Malyl-CoA <=> Acetyl-CoA + Glyoxylate (R00473, EC 4.1.3.24). Catalysed by bifunctional (S)-malyl-CoA lyase/thioesterase: HALDL1_15310. Then: L-Malyl-CoA + H2O <=> (S)-Malate + CoA (R10612, EC 3.1.2.30). Catalysed by bifunctional (S)-malyl-CoA lyase/thioesterase: HALDL1_15310.
6. (S)-Malate <=> Oxaloacetate. Reaction R00342 (HALDL1_16470), as in step 10 of module M00009.

Glycine cleavage system (module M00621, complete in this genome)
1. Glycine + Lipoylprotein <=> [Protein]-S8-aminomethyldihydrolipoyllysine + CO2 (R03425, EC 1.4.4.2). Catalysed by glycine cleavage system P protein (glycine dehydrogenase) subunit 1: HALDL1_12800; glycine cleavage system P protein (glycine dehydrogenase) subunit 2: HALDL1_12795.
2. [Protein]-S8-aminomethyldihydrolipoyllysine + Tetrahydrofolate <=> Dihydrolipoylprotein + 5,10-Methylenetetrahydrofolate + Ammonia (R04125, EC 2.1.2.10). Catalysed by glycine cleavage system T protein (aminomethyltransferase): HALDL1_03280, HALDL1_12810.
3. Dihydrolipoylprotein => Lipoylprotein. Dihydrolipoylprotein + NAD+ <=> Lipoylprotein + NADH + H+ (R03815, EC 1.8.1.4). Catalysed by dihydrolipoyl dehydrogenase: HALDL1_02400, HALDL1_04660.
4. From the substrate of step 2: Glycine + Tetrahydrofolate => Ammonia + 5,10-Methylenetetrahydrofolate. Glycine + Tetrahydrofolate + NAD+ <=> 5,10-Methylenetetrahydrofolate + Ammonia + CO2 + NADH + H+ (R01221, EC 1.4.1.27). Catalysed by glycine cleavage system P protein (glycine dehydrogenase) subunit 1: HALDL1_12800; glycine cleavage system P protein (glycine dehydrogenase) subunit 2: HALDL1_12795; dihydrolipoyl dehydrogenase: HALDL1_02400, HALDL1_04660; glycine cleavage system T protein (aminomethyltransferase): HALDL1_03280, HALDL1_12810; glycine cleavage system H protein: HALDL1_12805.

Propanoyl-CoA metabolism, propanoyl-CoA => succinyl-CoA (module M00741, complete in this genome)
1. Propanoyl-CoA => (S)-Methylmalonyl-CoA. ATP + Propanoyl-CoA + HCO3- <=> ADP + Orthophosphate + (S)-Methylmalonyl-CoA (R01859, EC 6.4.1.3). Catalysed by acetyl-CoA/propionyl-CoA/long-chain acyl-CoA carboxylase, biotin carboxylase, biotin carboxyl carrier protein: HALDL1_04455, HALDL1_12615; acetyl-CoA/propionyl-CoA carboxylase carboxyl transferase subunit: HALDL1_12630; acetyl-CoA/propionyl-CoA carboxylase, PccX subunit: HALDL1_12625.
2. (S)-Methylmalonyl-CoA => (R)-Methylmalonyl-CoA. (R)-Methylmalonyl-CoA <=> (S)-Methylmalonyl-CoA (R02765, EC 5.1.99.1). Catalysed by methylmalonyl-CoA/ethylmalonyl-CoA epimerase: HALDL1_04620, HALDL1_06515.
3. (R)-Methylmalonyl-CoA <=> Succinyl-CoA (R00833, EC 5.4.99.2). Catalysed by methylmalonyl-CoA mutase, N-terminal domain: HALDL1_06525, HALDL1_07445; methylmalonyl-CoA mutase, C-terminal domain: HALDL1_07535.

Cysteine biosynthesis, serine => cysteine (module M00021, complete in this genome)
1. L-Serine => O-Acetyl-L-serine. L-Serine + Acetyl-CoA <=> O-Acetyl-L-serine + CoA (R00586, EC 2.3.1.30). Catalysed by serine O-acetyltransferase: HALDL1_12345.
2. O-Acetyl-L-serine + Hydrogen sulfide => L-Cysteine. O-Acetyl-L-serine + Hydrogen sulfide <=> L-Cysteine + Acetate (R00897, EC 2.5.1.47). Catalysed by cysteine synthase: HALDL1_09945.

Glycolysis (Embden-Meyerhof pathway), glucose => pyruvate (module M00001, partly present)
1. alpha-D-Glucose => alpha-D-Glucose 6-phosphate. ATP + alpha-D-Glucose <=> ADP + alpha-D-Glucose 6-phosphate (R01786, EC 2.7.1.2). Catalysed by glucokinase: HALDL1_08280.
2. alpha-D-Glucose 6-phosphate <=> D-Fructose 6-phosphate (R13199, EC 5.3.1.9). Catalysed by glucose-6-phosphate isomerase: HALDL1_14880.
3. D-Fructose 6-phosphate => D-Fructose 1,6-bisphosphate. Reaction R00756 or R05805. No gene is listed for this step.
4. D-Fructose 1,6-bisphosphate <=> Glycerone phosphate + D-Glyceraldehyde 3-phosphate (R01068, EC 4.1.2.13). Catalysed by fructose-bisphosphate aldolase, class I: HALDL1_07595; fructose-bisphosphate aldolase / 2-amino-3,7-dideoxy-D-threo-hept-6-ulosonate synthase: HALDL1_05725.
5. Glycerone phosphate <=> D-Glyceraldehyde 3-phosphate. Reaction R01015 (HALDL1_11180), as in step 1 of module M00002.
6. D-Glyceraldehyde 3-phosphate <=> 3-Phospho-D-glyceroyl phosphate. Reaction R01061 (HALDL1_03425), as in step 2 of module M00002. Alternatively: Reaction R01063 (HALDL1_03425), as in step 2 of module M00002.
7. 3-Phospho-D-glyceroyl phosphate <=> 3-Phospho-D-glycerate. Reaction R01512 (HALDL1_09510), as in step 3 of module M00002.
8. 3-Phospho-D-glycerate <=> 2-Phospho-D-glycerate. Reaction R01518 (HALDL1_14455), as in step 4 of module M00002.
9. 2-Phospho-D-glycerate <=> Phosphoenolpyruvate. Reaction R00658 (HALDL1_11675), as in step 5 of module M00002.
10. Phosphoenolpyruvate => Pyruvate. Reaction R00200 (HALDL1_05795), as in step 6 of module M00002.

Reductive citrate cycle (Arnon-Buchanan cycle) (module M00173, partly present)
1. Acetyl-CoA <=> Pyruvate. 2 Reduced ferredoxin + Acetyl-CoA + CO2 + 2 H+ <=> 2 Oxidized ferredoxin + Pyruvate + CoA (R01196, EC 1.2.7.1, 1.2.7.11). Catalysed by pyruvate ferredoxin oxidoreductase alpha subunit: HALDL1_11590; pyruvate ferredoxin oxidoreductase beta subunit: HALDL1_11585; 2-oxoglutarate/2-oxoacid ferredoxin oxidoreductase subunit alpha: HALDL1_06500; 2-oxoglutarate/2-oxoacid ferredoxin oxidoreductase subunit beta: HALDL1_06495.
2. Pyruvate => Phosphoenolpyruvate. ATP + Pyruvate + H2O <=> AMP + Phosphoenolpyruvate + Orthophosphate (R00199, EC 2.7.9.2). Catalysed by pyruvate, water dikinase: HALDL1_05825.
3. Phosphoenolpyruvate => Oxaloacetate. Reaction R00345. No gene is listed for this step.
4. Oxaloacetate <=> (S)-Malate. Reaction R00342 (HALDL1_16470), as in step 10 of module M00009.
5. (S)-Malate <=> Fumarate. Reaction R01082 (HALDL1_10530), as in step 9 of module M00009.
6. Fumarate <=> Succinate. Reaction R02164 (HALDL1_10075, HALDL1_10080, HALDL1_10090, HALDL1_10085), as in step 8 of module M00009.
7. Succinate <=> Succinyl-CoA. Reaction R00405 (HALDL1_12660, HALDL1_12655), as in step 7 of module M00009.
8. Succinyl-CoA <=> 2-Oxoglutarate. Reaction R01197 (HALDL1_06500, HALDL1_06495), as in the alternative to steps 4-5 of module M00009.
9. 2-Oxoglutarate <=> Isocitrate. Reaction R00267 (HALDL1_14385), as in step 3 of module M00009.
10. Isocitrate => cis-Aconitate. Reaction R01900 (HALDL1_00170, HALDL1_02930), as in step 2 of module M00009.
11. cis-Aconitate => Citrate. Reaction R01325 (HALDL1_00170, HALDL1_02930), as in step 2 of module M00009.
12. Citrate => (3S)-Citryl-CoA. Reaction R01322. No gene is listed for this step.
13. (3S)-Citryl-CoA => Oxaloacetate + Acetyl-CoA. Reaction R00354. No gene is listed for this step.

Pentose phosphate pathway, oxidative phase, glucose-6P => ribulose-5P (module M00006, partly present)
1. beta-D-Glucose 6-phosphate => D-Glucono-1,5-lactone 6-phosphate. beta-D-Glucose 6-phosphate + NAD+ <=> D-Glucono-1,5-lactone 6-phosphate + NADH + H+ (R10907, EC 1.1.1.388). Catalysed by NAD+ dependent glucose-6-phosphate dehydrogenase: HALDL1_04035.
2. D-Glucono-1,5-lactone 6-phosphate => 6-Phospho-D-gluconate. Reaction R02035. No gene is listed for this step.
3. 6-Phospho-D-gluconate => D-Ribulose 5-phosphate. 6-Phospho-D-gluconate + NADP+ <=> D-Ribulose 5-phosphate + CO2 + NADPH + H+ (R01528, EC 1.1.1.44). Catalysed by 6-phosphogluconate dehydrogenase: HALDL1_02870. Alternatively: 6-Phospho-D-gluconate + NAD+ <=> D-Ribulose 5-phosphate + CO2 + NADH + H+ (R10221, EC 1.1.1.343). Catalysed by 6-phosphogluconate dehydrogenase: HALDL1_02870.

Serine biosynthesis, glycerate-3P => serine (module M00020, partly present)
1. 3-Phospho-D-glycerate => 3-Phosphonooxypyruvate. 3-Phospho-D-glycerate + NAD+ <=> 3-Phosphonooxypyruvate + NADH + H+ (R01513, EC 1.1.1.95). Catalysed by D-3-phosphoglycerate dehydrogenase / 2-oxoglutarate reductase: HALDL1_01590.
2. 3-Phosphonooxypyruvate => O-Phospho-L-serine. Reaction R04173. No gene is listed for this step.
3. O-Phospho-L-serine => L-Serine. O-Phospho-L-serine + H2O <=> L-Serine + Orthophosphate (R00582, EC 3.1.3.3). Catalysed by phosphoserine phosphatase: HALDL1_01575.

Further reactions
Acetyl-CoA => Malonyl-CoA. ATP + Acetyl-CoA + HCO3- <=> ADP + Orthophosphate + Malonyl-CoA (R00742, EC 6.4.1.2). Catalysed by acetyl-CoA carboxylase biotin carboxyl carrier protein: HALDL1_04430; acetyl-CoA/propionyl-CoA/long-chain acyl-CoA carboxylase, biotin carboxylase, biotin carboxyl carrier protein: HALDL1_04455, HALDL1_12615; acetyl-CoA/propionyl-CoA carboxylase carboxyl transferase subunit: HALDL1_12630; acetyl-CoA/propionyl-CoA carboxylase, PccX subunit: HALDL1_12625.
Crotonoyl-CoA <=> (S)-3-Hydroxybutanoyl-CoA. (S)-3-Hydroxybutanoyl-CoA <=> Crotonoyl-CoA + H2O (R03026, EC 4.2.1.150, 4.2.1.17). Catalysed by short-chain-enoyl-CoA hydratase: HALDL1_04810, HALDL1_06325, HALDL1_07780; enoyl-CoA hydratase / 3-hydroxyacyl-CoA dehydrogenase: HALDL1_10120, HALDL1_10360.
(S)-3-Hydroxybutanoyl-CoA <=> Acetoacetyl-CoA. (S)-3-Hydroxybutanoyl-CoA + NAD+ <=> Acetoacetyl-CoA + NADH + H+ (R01975, EC 1.1.1.35). Catalysed by enoyl-CoA hydratase / 3-hydroxyacyl-CoA dehydrogenase: HALDL1_10120, HALDL1_10360.
Acetoacetyl-CoA <=> Acetyl-CoA. 2 Acetyl-CoA <=> CoA + Acetoacetyl-CoA (R00238, EC 2.3.1.9). Catalysed by acetyl-CoA C-acetyltransferase: HALDL1_07555, HALDL1_07815, HALDL1_08995, HALDL1_10365, HALDL1_11435.
(R)-3-Hydroxybutanoyl-CoA <=> Crotonoyl-CoA. (R)-3-Hydroxybutanoyl-CoA <=> Crotonoyl-CoA + H2O (R03027, EC 4.2.1.55). Catalysed by 3-hydroxybutyryl-CoA dehydratase: HALDL1_10140.
(2S)-Ethylmalonyl-CoA <=> (2R)-Ethylmalonyl-CoA (R09979, EC 5.1.99.1). Catalysed by methylmalonyl-CoA/ethylmalonyl-CoA epimerase: HALDL1_04620, HALDL1_06515.
D-Fructose 1,6-bisphosphate => D-Fructose 6-phosphate. D-Fructose 1,6-bisphosphate + H2O <=> D-Fructose 6-phosphate + Orthophosphate (R00762, EC 3.1.3.11). Catalysed by fructose-1,6-bisphosphatase I: HALDL1_07600.
D-Erythrose 4-phosphate + Glycerone phosphate => Sedoheptulose 1,7-bisphosphate. Sedoheptulose 1,7-bisphosphate <=> Glycerone phosphate + D-Erythrose 4-phosphate (R01829, EC 4.1.2.13). Catalysed by fructose-bisphosphate aldolase, class I: HALDL1_07595.
D-Ribose 5-phosphate <=> D-Ribulose 5-phosphate (R01056, EC 5.3.1.6). Catalysed by ribose 5-phosphate isomerase A: HALDL1_02055.
Glyoxylate + L-Glutamate => 2-Oxoglutarate + Glycine. Glycine + 2-Oxoglutarate <=> Glyoxylate + L-Glutamate (R00372, EC 2.6.1.44). Catalysed by alanine-glyoxylate transaminase / serine-glyoxylate transaminase / serine-pyruvate transaminase: HALDL1_12465.
Glyoxylate => Glycine. L-Alanine + Glyoxylate <=> Pyruvate + Glycine (R00369, EC 2.6.1.44). Catalysed by alanine-glyoxylate transaminase / serine-glyoxylate transaminase / serine-pyruvate transaminase: HALDL1_12465.
Glycine => L-Serine. 5,10-Methylenetetrahydrofolate + Glycine + H2O <=> Tetrahydrofolate + L-Serine (R00945, EC 2.1.2.1). Catalysed by glycine hydroxymethyltransferase: glyA (HALDL1_12245).
L-Serine + Glyoxylate <=> Hydroxypyruvate + Glycine (R00588, EC 2.6.1.45). Catalysed by alanine-glyoxylate transaminase / serine-glyoxylate transaminase / serine-pyruvate transaminase: HALDL1_12465.
5-Formyl-5,6,7,8-tetrahydromethanopterin <=> 5,10-Methenyltetrahydromethanopterin. 5,10-Methenyltetrahydromethanopterin + H2O <=> 5-Formyl-5,6,7,8-tetrahydromethanopterin + H+ (R03464, EC 3.5.4.27). Catalysed by methenyltetrahydromethanopterin cyclohydrolase: HALDL1_13235.
5,10-Methylenetetrahydromethanopterin => 5-Methyl-5,6,7,8-tetrahydromethanopterin. 5,10-Methylenetetrahydromethanopterin + Reduced coenzyme F420 <=> 5-Methyl-5,6,7,8-tetrahydromethanopterin + Coenzyme F420 (R04464, EC 1.5.98.2). Catalysed by 5,10-methylenetetrahydromethanopterin reductase: HALDL1_03000.
Acetate => Acetyl-CoA. ATP + Acetate + CoA <=> AMP + Diphosphate + Acetyl-CoA (R00235, EC 6.2.1.1). Catalysed by acetyl-CoA synthetase: HALDL1_06555, HALDL1_07450.
10-Formyltetrahydrofolate => 5,10-Methenyltetrahydrofolate. 5,10-Methenyltetrahydrofolate + H2O <=> 10-Formyltetrahydrofolate + H+ (R01655, EC 3.5.4.9). Catalysed by methylenetetrahydrofolate dehydrogenase (NADP+) / methenyltetrahydrofolate cyclohydrolase: HALDL1_12255.
5,10-Methenyltetrahydrofolate => 5,10-Methylenetetrahydrofolate. 5,10-Methylenetetrahydrofolate + NADP+ <=> 5,10-Methenyltetrahydrofolate + NADPH (R01220, EC 1.5.1.5). Catalysed by methylenetetrahydrofolate dehydrogenase (NADP+) / methenyltetrahydrofolate cyclohydrolase: HALDL1_12255.
3-Oxopropanoate => Acetyl-CoA. 3-Oxopropanoate + CoA + NAD+ <=> Acetyl-CoA + CO2 + NADH + H+ (R00705, EC 1.2.1.18, 1.2.1.27). Catalysed by malonate-semialdehyde dehydrogenase (acetylating) / methylmalonate-semialdehyde dehydrogenase: HALDL1_10305.
3-Oxopropanoate => Acetyl-CoA. 3-Oxopropanoate + CoA + NADP+ <=> Acetyl-CoA + CO2 + NADPH + H+ (R00706, EC 1.2.1.18). Catalysed by malonate-semialdehyde dehydrogenase (acetylating) / methylmalonate-semialdehyde dehydrogenase: HALDL1_10305.
Oxaloacetate => Phosphoenolpyruvate. ATP + Oxaloacetate <=> ADP + Phosphoenolpyruvate + CO2 (R00341, EC 4.1.1.49). Catalysed by phosphoenolpyruvate carboxykinase (ATP): HALDL1_12670.
(S)-Malate <=> Pyruvate + CO2. (S)-Malate + NADP+ <=> Pyruvate + CO2 + NADPH + H+ (R00216, EC 1.1.1.40). Catalysed by malate dehydrogenase (oxaloacetate-decarboxylating)(NADP+): HALDL1_12920.
D-Ribose 5-phosphate <=> 5-Phospho-alpha-D-ribose 1-diphosphate. ATP + D-Ribose 5-phosphate <=> AMP + 5-Phospho-alpha-D-ribose 1-diphosphate (R01049, EC 2.7.6.1). Catalysed by ribose-phosphate pyrophosphokinase: HALDL1_16090.
2-Oxoglutarate <=> L-Glutamate. L-Glutamate + NADP+ + H2O <=> 2-Oxoglutarate + Ammonia + NADPH + H+ (R00248, EC 1.4.1.3). Catalysed by glutamate dehydrogenase (NAD(P)+): HALDL1_07330, HALDL1_07770.
(Z)-But-2-ene-1,2,3-tricarboxylate <=> (2S,3R)-3-Hydroxybutane-1,2,3-tricarboxylate. (2S,3R)-3-Hydroxybutane-1,2,3-tricarboxylate <=> (Z)-But-2-ene-1,2,3-tricarboxylate + H2O (R04425, EC 4.2.1.99). Catalysed by aconitate hydratase A / 2-methylisocitrate dehydratase: HALDL1_00170, HALDL1_02930.
Pyruvate => Acetyl-CoA. Pyruvate + CoA + NAD+ <=> Acetyl-CoA + CO2 + NADH + H+ (R00209, EC 1.2.1.104). Catalysed by pyruvate dehydrogenase E1 component subunit alpha: HALDL1_02415, HALDL1_08745, HALDL1_11250, HALDL1_14615; pyruvate dehydrogenase E1 component subunit beta: HALDL1_02410, HALDL1_08750, HALDL1_11245; dihydrolipoyl dehydrogenase: HALDL1_02400, HALDL1_04660; pyruvate dehydrogenase E2 component (dihydrolipoyllysine-residue acetyltransferase): HALDL1_02405, HALDL1_11240.
(S)-3-Hydroxybutanoyl-CoA <=> Acetoacetyl-CoA. (S)-3-Hydroxybutanoyl-CoA + NADP+ <=> Acetoacetyl-CoA + NADPH + H+ (R01976, EC 1.1.1.157). Catalysed by 3-hydroxybutyryl-CoA dehydrogenase: HALDL1_07585, HALDL1_07785.
2-Oxoglutarate => Succinyl-CoA. 2-Oxoglutarate + CoA + NAD+ <=> Succinyl-CoA + CO2 + NADH + H+ (R08549, EC 1.2.1.105). Catalysed by dihydrolipoyl dehydrogenase: HALDL1_02400, HALDL1_04660.
alpha-D-Glucose 6-phosphate <=> beta-D-Fructose 6-phosphate (R02740, EC 5.3.1.9). Catalysed by glucose-6-phosphate isomerase: HALDL1_14880.
L-Serine => Ammonia + Pyruvate. L-Serine <=> Pyruvate + Ammonia (R00220, EC 4.3.1.19). Catalysed by threonine dehydratase: HALDL1_15370.

Modules complete in this genome
Cysteine biosynthesis, serine => cysteine (M00021)
Citrate cycle, first carbon oxidation, oxaloacetate => 2-oxoglutarate (M00010)
Citrate cycle, second carbon oxidation, 2-oxoglutarate => oxaloacetate (M00011)
Glyoxylate cycle (M00012)
Glycolysis, core module involving three-carbon compounds (M00002)
PRPP biosynthesis, ribose-5P => PRPP (M00005)
Citrate cycle (TCA cycle, Krebs cycle) (M00009)
Propanoyl-CoA metabolism, propanoyl-CoA => succinyl-CoA (M00741)
Glycine cleavage system (M00621)
Pyruvate oxidation, pyruvate => acetyl-CoA (M00307)
